Alcanivorax-pacificus (paromita98/RECONSTRUCTION-OF-GENOME-SCALE-METABOLIC-MODEL): 3-chlorocatechol degradation II (ortho)
Organism: Isoalcanivorax pacificus
3 reactions.

reaction | equation | compartment | EC | gene rule | PMID
rxn02141_c0: 3-oxoadipate:NAD+ oxidoreductase | H+ + NADH + Maleylacetate -> NAD + 3-Oxoadipate | cytosol | 1.3.1.32 | - | -
rxn02142_c0: 3-oxoadipate:NADP+ oxidoreductase | H+ + NADPH + Maleylacetate -> NADP + 3-Oxoadipate | cytosol | 1.3.1.32 | - | -
rxn16086_c0: maleylacetate reductase | H+ + NADH + 5-Methylmaleylacetate -> NAD + 2-Methyl-3-oxoadipate | cytosol | 1.3.1.32 | - | -